One subsystem of Model Exported from COBRA Toolbox (BioSystemsUM/merlinv4_paper), a genome-scale metabolic model of Toxoplasma gondii ME49: 6 reactions and 15 genes.

reaction | equation | compartment | EC | gene rule | PMID
trans-3-Chloro-2-propene-1-ol:NAD+ oxidoreductase | NAD+ + trans-3-Chloro-2-propene-1-ol <-> NADH + H+ + trans-3-Chloroallyl aldehyde | unknownCompartment1 | - | TGME49_311780 or TGME49_244870 or TGME49_294820 or TGME49_222160 or TGME49_257480 or TGME49_270550 | -
rxn03552 | H2O + trans-3-Chloroallyl aldehyde <-> 2 H+ + trans-3-Chloroacrylic acid | unknownCompartment1 | - | TGME49_222160 or TGME49_257480 or TGME49_311370 | -
cis-3-chloro-2-propene-1-ol:NAD+ oxidoreductase | NAD+ + cis-3-Chloro-2-propene-1-ol <-> NADH + H+ + cis-3-Chloroallyl aldehyde | unknownCompartment1 | - | TGME49_311780 or TGME49_244870 or TGME49_294820 or TGME49_222160 or TGME49_257480 or TGME49_270550 | -
rxn06890 | H2O + cis-3-Chloroallyl aldehyde <-> 2 H+ + cis-3-Chloroacrylic acid | unknownCompartment1 | - | TGME49_222160 or TGME49_257480 or TGME49_311370 | -
Chloroacetaldehyde:NAD+ oxidoreductase | H2O + NAD+ + Chloroacetaldehyde <-> NADH + H+ + Chloroacetic acid | unknownCompartment1 | - | TGME49_222160 or TGME49_257480 or TGME49_311370 | -
ethylene oxide hydrolase | H2O + Ethylene oxide <-> Ethylene glycol | unknownCompartment1 | - | TGME49_320730 or TGME49_261940 or TGME49_254690 or TGME49_309860 or TGME49_230905 or TGME49_262140 or TGME49_312660 or TGME49_240830 | -

Subsystem: Chloroalkane and chloroalkene degradation